# Cardiolipin Biosynthesis CL(a-15:0/18:0/18:2(9Z,11Z)/24:0) (SMP0239749)

Organism: Homo sapiens
Category: Metabolite Pathway / Metabolic

## Reactions among these elements
1. Dihydroxyacetone phosphate + NADH => Glycerol 3-phosphate + NAD; catalysed by Glycerol-3-phosphate dehydrogenase [NAD(+)], cytoplasmic (GPD1)

## Proteins
Glycerol-3-phosphate dehydrogenase [NAD(+)], cytoplasmic (GPD1, P21695); 1-Acyl-sn-glycerol-3-phosphate acyltransferase epsilon (AGPAT5, Q9NUQ2); Phosphatidate cytidylyltransferase 2 (CDS2, O95674); CDP-diacylglycerol--glycerol-3-phosphate 3-phosphatidyltransferase, mitochondrial (PGS1, Q32NB8); Phosphatidylglycerophosphatase and protein-tyrosine phosphatase 1 (PTPMT1, Q8WUK0); Cardiolipin synthase (CRLS1, Q9UJA2); Glycerol-3-phosphate acyltransferase

## Genes in the diagram
GPAM

## Metabolites
Anteisopentadecanoyl-CoA; Coenzyme A; Cytidine monophosphate; Cytidine triphosphate; Dihydroxyacetone phosphate; Glycerol 3-phosphate; Hydrogen Ion; NAD; NADH; PG(16:0/16:0); Phosphate; Pyrophosphate; Stearoyl-CoA; Water

## Summary
Cardiolipin (CL) is an important component of the inner mitochondrial membrane where it constitutes about 20% of the total lipid composition. It is essential for the optimal function of numerous enzymes that are involved in mitochondrial energy metabolism (Wikipedia). Cardiolipin biosynthesis occurs mainly in the mitochondria, but there also exists an alternative synthesis route for CDP-diacylglycerol that takes place in the endoplasmic reticulum. This second route may supplement this pathway. All membrane-localized enzymes are coloured dark green in the image. First, dihydroxyacetone phosphate (or glycerone phosphate) from glycolysis is used by the cytosolic enzyme glycerol-3-phosphate dehydrogenase [NAD(+)] to synthesize sn-glycerol 3-phosphate. Second, the mitochondrial outer membrane enzyme glycerol-3-phosphate acyltransferase esterifies an acyl-group to the sn-1 position of sn-glycerol 3-phosphate to form 1-acyl-sn-glycerol 3-phosphate (lysophosphatidic acid or LPA). Third, the enzyme 1-acyl-sn-glycerol-3-phosphate acyltransferase converts LPA into phosphatidic acid (PA or 1,2-diacyl-sn-glycerol 3-phosphate) by esterifying an acyl-group to the sn-2 position of the glycerol backbone. PA is then transferred to the inner mitochondrial membrane to continue cardiolipin synthesis. Fourth, magnesium-dependent phosphatidate cytidylyltransferase catalyzes the conversion of PA into CDP-diacylglycerol. Fifth, CDP-diacylglycerol--glycerol-3-phosphate 3-phosphatidyltransferase synthesizes phosphatidylglycerophosphate (PGP). Sixth, phosphatidylglycerophosphatase and protein-tyrosine phosphatase dephosphorylates PGP to form phosphatidylglycerol (PG). Last, cardiolipin synthase catalyzes the synthesis of cardiolipin by transferring a phosphatidyl group from a second CDP-diacylglycerol to PG. It requires a divalent metal cation cofactor.

## References
PMID 16678169, PMID 21173190, PMID 22409430, PMID 16460752, PMID 24549054, PMID 7772607, PMID 14702039, PMID 17974005